Iron uptake and metabolism in an organism or community that the file does not name
Subsystem of SRR9206245.asm1 (Gibbons-Lab/2021_microbiome_course_data), a genome-scale metabolic model of an organism or community that the file does not name. It holds 8 reactions and 3 genes.
The model file names no subsystems; reactions are grouped by the subsystem or pathway that their identifiers have in BiGG, VMH, KEGG or MetaCyc, so a group may be only a fragment of its pathway.

- Carboxymycobactin T (R=8 carbon, final carbon is carboxyl group) [cytosol] + H+ [periplasm] => Carboxymycobactin T (R=8 carbon, final carbon is carboxyl group) [periplasm] + H+ [cytosol]. Carboxymycobactin secretion  to periplasm, no gene assigned.
- Carboxymycobactin T (R=8 carbon, final carbon is carboxyl group) [periplasm] + H+ [periplasm] => Carboxymycobactin T (R=8 carbon, final carbon is carboxyl group) [extracellular space] + H+ [cytosol]. Carboxymycobactin secretion  to extracellular, no gene assigned.
- ATP [cytosol] + Fe(III)dicitrate [periplasm] + H2O [cytosol] => ADP [cytosol] + Fe(III)dicitrate [cytosol] + H+ [cytosol] + Phosphate [cytosol]. Iron transport from ferric dicitrate via ABC system  periplasm, encoded by k141_15_59 and k141_85_14.
- 2 Citrate + Iron (Fe3+) <=> Fe(III)dicitrate in the cytosol. Ferric dicitrate chelation, spontaneous (no gene).
- Ferrypyoverdine P putida KT2440 specific [extracellular space] + H+ [periplasm] => Ferrypyoverdine P putida KT2440 specific [periplasm] + H+ [cytosol]. Ferrypioverdine  Pputida specific  Ton dependent transport, no gene assigned.
- 2 Ferrypyoverdine P putida KT2440 specific + Reduced pyrroloquinoline-quinone <=> 2 Fe2+ + 2 H+ + Pyrroloquinoline-quinone + 2 Pyoverdine P putida specific in the periplasm. Ferrypyoverdine  dissociation reduction  Pputida specific, no gene assigned.
- ATP [cytosol] + H2O [cytosol] + Pyoverdine P putida specific [periplasm] => ADP [cytosol] + H+ [cytosol] + Phosphate [cytosol] + Pyoverdine P putida specific [extracellular space]. Pyoverdine export system, encoded by k141_88_340.
- Iron (Fe3+) + Pyoverdine P putida specific <=> Ferrypyoverdine P putida KT2440 specific in the extracellular space. Ferripyoverdine complex formation  P putida KT2440 specific, spontaneous (no gene).